Glycerophospholipid metabolism in Escherichia coli P0305260 2 (part 2 of 2)
Subsystem of AGORA2 Escherichia coli P0305260 2, a genome-scale metabolic model of Escherichia coli P0305260 2, version 2.01. It holds 191 reactions and 26 genes.

reaction | equation | compartment | EC | gene rule | PMID
PGPPAI17: anteisoheptadecanoyl-Phosphatidylglycerophosphate phosphohydrolase | H2O + Phosphatidylglycerophosphate (14-methyl-hexadecanoyl, anteiso-C17) → Phosphatidylglycerol (14-methyl-hexadecanoyl, anteiso-C17) + phosphate | cytosol | 3.1.3.27 | ECP03052602_RS03090 or ECP03052602_RS08035 | -
PSSAAI17: anteisoheptadecanoyl-CDPdiacylglycerol-serine O-phosphatidyltransferase | CDP-1,2-dianteisoheptadecanoylglycerol (14-methyl-hexadecanoyl, anteiso-C17) + L-serine → CMP + H+ + Phosphatidylserine (14-methyl-hexadecanoyl, anteiso-C17) | cytosol | 2.7.8.8 | ECP03052602_RS14785 | -
PSDAI17: anteisoheptadecanoyl-phosphatidylserine decarboxylase | H+ + Phosphatidylserine (14-methyl-hexadecanoyl, anteiso-C17) → CO2 + Phosphatidylethanolamine (14-methyl-hexadecanoyl, anteiso-C17) | cytosol | 4.1.1.65 | ECP03052602_RS23305 | -
G3PATI14: isotetradecanoyl-glycerol-3-phosphate O-acyltransferase | Glycerol 3-phosphate + H+ + fa1coa,Iso-C14:0 CoA Isotetradecanoyl-CoA → 1-isotetradecanoyl-sn-glycerol 3-phosphate (12-methyl-tridecanoyl, iso-C14) + CoA | cytosol | 2.3.1.15 | ECP03052602_RS22585 or (unknown gene and ECP03052602_RS17380) | -
ACOAAGPATI14: isotetradecanoyl-1-acylglycerol-3-phosphate O-acyltransferase | 1-isotetradecanoyl-sn-glycerol 3-phosphate (12-methyl-tridecanoyl, iso-C14) + fa1coa,Iso-C14:0 CoA Isotetradecanoyl-CoA → CoA + H+ + 1,2-diisotetradecanoyl-sn-glycerol 3-phosphate (12-methyl-tridecanoyl, iso-C14) | cytosol | 2.3.1.51 | ECP03052602_RS17145 | -
DASYNI14: isotetradecanoyl-phosphatidate cytidylyltransferase | CTP + H+ + 1,2-diisotetradecanoyl-sn-glycerol 3-phosphate (12-methyl-tridecanoyl, iso-C14) → CDP-1,2-diisotetradecanoylglycerol (12-methyl-tridecanoyl, iso-C14) + Diphosphate | cytosol | 2.7.7.41 | ECP03052602_RS01350 | -
PGSAI14: isotetradecanoyl-CDPdiacylglycerolsn-glycerol-3-phosphate 3-phosphatidyltransferase | CDP-1,2-diisotetradecanoylglycerol (12-methyl-tridecanoyl, iso-C14) + Glycerol 3-phosphate → CMP + H+ + Phosphatidylglycerophosphate (12-methyltridecanoyl, iso-C14) | cytosol | 2.7.8.5 | ECP03052602_RS11330 | -
PGPPI14: isotetradecanoyl-Phosphatidylglycerophosphate phosphohydrolase | H2O + Phosphatidylglycerophosphate (12-methyltridecanoyl, iso-C14) → Phosphatidylglycerol (12-methyltridecanoyl, iso-C14) + phosphate | cytosol | 3.1.3.27 | ECP03052602_RS03090 or ECP03052602_RS08035 | -
PSSAI14: isotetradecanoyl-CDPdiacylglycerol-serine O-phosphatidyltransferase | CDP-1,2-diisotetradecanoylglycerol (12-methyl-tridecanoyl, iso-C14) + L-serine → CMP + H+ + Phosphatidylserine (12-methyl-tridecanoyl, iso-C14) | cytosol | 2.7.8.8 | ECP03052602_RS14785 | -
PSDI14: isotetradecanoyl-phosphatidylserine decarboxylase | H+ + Phosphatidylserine (12-methyl-tridecanoyl, iso-C14) → CO2 + Phosphatidylethanolamine (12-methyl-tridecanoyl, iso-C14) | cytosol | 4.1.1.65 | ECP03052602_RS23305 | -
G3PATI15: isopentadecanoyl-glycerol-3-phosphate O-acyltransferase | Glycerol 3-phosphate + H+ + fa3coa,Iso-C15:0 CoA Isopentadecanoyl-CoA → 1-isopentadecanoyl-sn-glycerol 3-phosphate (13-methyl-tetradecanoyl, iso-C15) + CoA | cytosol | 2.3.1.15 | ECP03052602_RS22585 or (ECP03052602_RS17380 and unknown gene) | -
ACOAAGPATI15: isopentadecanoyl-1-acylglycerol-3-phosphate O-acyltransferase | 1-isopentadecanoyl-sn-glycerol 3-phosphate (13-methyl-tetradecanoyl, iso-C15) + fa3coa,Iso-C15:0 CoA Isopentadecanoyl-CoA → CoA + H+ + 1,2-diisopentadecanoyl-sn-glycerol 3-phosphate (13-methyl-tetradecanoyl, iso-C15) | cytosol | 2.3.1.51 | ECP03052602_RS17145 | -
DASYNI15: isopentadecanoyl-phosphatidate cytidylyltransferase | CTP + H+ + 1,2-diisopentadecanoyl-sn-glycerol 3-phosphate (13-methyl-tetradecanoyl, iso-C15) → CDP-1,2-diisopentadecanoylglycerol (13-methyl-tetradecanoyl, iso-C15) + Diphosphate | cytosol | 2.7.7.41 | ECP03052602_RS01350 | -
PGSAI15: isopentadecanoyl-CDPdiacylglycerolsn-glycerol-3-phosphate 3-phosphatidyltransferase | CDP-1,2-diisopentadecanoylglycerol (13-methyl-tetradecanoyl, iso-C15) + Glycerol 3-phosphate → CMP + H+ + Phosphatidylglycerophosphate (13-methyltetradecanoyl, iso-C15) | cytosol | 2.7.8.5 | ECP03052602_RS11330 | -
PGPPI15: isopentadecanoyl-Phosphatidylglycerophosphate phosphohydrolase | H2O + Phosphatidylglycerophosphate (13-methyltetradecanoyl, iso-C15) → Phosphatidylglycerol (13-methyltetradecanoyl, iso-C15) + phosphate | cytosol | 3.1.3.27 | ECP03052602_RS03090 or ECP03052602_RS08035 | -
PSSAI15: isopentadecanoyl-CDPdiacylglycerol-serine O-phosphatidyltransferase | CDP-1,2-diisopentadecanoylglycerol (13-methyl-tetradecanoyl, iso-C15) + L-serine → CMP + H+ + Phosphatidylserine (13-methyl-tetradecanoyl, iso-C15) | cytosol | 2.7.8.8 | ECP03052602_RS14785 | -
PSDI15: isopentadecanoyl-phosphatidylserine decarboxylase | H+ + Phosphatidylserine (13-methyl-tetradecanoyl, iso-C15) → CO2 + Phosphatidylethanolamine (13-methyl-tetradecanoyl, iso-C15) | cytosol | 4.1.1.65 | ECP03052602_RS23305 | -
G3PATI16: isohexadecanoyl-glycerol-3-phosphate O-acyltransferase | Glycerol 3-phosphate + H+ + fa6coa,Iso-C16:0 CoA Isohexadecanoyl-CoA → 1-isohexadecanoyl-sn-glycerol 3-phosphate (14-methyl-pentadecanoyl, iso-C16) + CoA | cytosol | 2.3.1.15 | ECP03052602_RS22585 or (unknown gene and ECP03052602_RS17380) | -
ACOAAGPATI16: isohexadecanoyl-1-acylglycerol-3-phosphate O-acyltransferase | 1-isohexadecanoyl-sn-glycerol 3-phosphate (14-methyl-pentadecanoyl, iso-C16) + fa6coa,Iso-C16:0 CoA Isohexadecanoyl-CoA → CoA + H+ + 1,2-diisohexadecanoyl-sn-glycerol 3-phosphate (14-methyl-pentadecanoyl, iso-C16) | cytosol | 2.3.1.51 | ECP03052602_RS17145 | -
DASYNI16: isohexadecanoyl-phosphatidate cytidylyltransferase | CTP + H+ + 1,2-diisohexadecanoyl-sn-glycerol 3-phosphate (14-methyl-pentadecanoyl, iso-C16) → CDP-1,2-diisohexadecanoylglycerol (14-methyl-pentadecanoyl, iso-C16) + Diphosphate | cytosol | 2.7.7.41 | ECP03052602_RS01350 | -
PGSAI16: isohexadecanoyl-CDPdiacylglycerolsn-glycerol-3-phosphate 3-phosphatidyltransferase | CDP-1,2-diisohexadecanoylglycerol (14-methyl-pentadecanoyl, iso-C16) + Glycerol 3-phosphate → CMP + H+ + Phosphatidylglycerophosphate (14-methylpentadecanoyl, iso-C16) | cytosol | 2.7.8.5 | ECP03052602_RS11330 | -
PGPPI16: isohexadecanoyl-Phosphatidylglycerophosphate phosphohydrolase | H2O + Phosphatidylglycerophosphate (14-methylpentadecanoyl, iso-C16) → Phosphatidylglycerol (14-methylpentadecanoyl, iso-C16) + phosphate | cytosol | 3.1.3.27 | ECP03052602_RS03090 or ECP03052602_RS08035 | -
PSSAI16: isohexadecanoyl-CDPdiacylglycerol-serine O-phosphatidyltransferase | CDP-1,2-diisohexadecanoylglycerol (14-methyl-pentadecanoyl, iso-C16) + L-serine → CMP + H+ + Phosphatidylserine (14-methyl-pentadecanoyl, iso-C16) | cytosol | 2.7.8.8 | ECP03052602_RS14785 | -
PSDI16: isohexadecanoyl-phosphatidylserine decarboxylase | H+ + Phosphatidylserine (14-methyl-pentadecanoyl, iso-C16) → CO2 + Phosphatidylethanolamine (14-methyl-pentadecanoyl, iso-C16) | cytosol | 4.1.1.65 | ECP03052602_RS23305 | -
G3PATI17: isoheptadecanoyl-glycerol-3-phosphate O-acyltransferase | Glycerol 3-phosphate + fa11coa, Iso-C17:0 CoA Isoheptadecanoyl-CoA → 1-isoheptadecanoyl-sn-glycerol 3-phosphate (15-methyl-hexadecanoyl, iso-C17) + CoA | cytosol | 2.3.1.15 | ECP03052602_RS22585 or (ECP03052602_RS17380 and unknown gene) | -
ACOAAGPATI17: isoheptadecanoyl-1-acylglycerol-3-phosphate O-acyltransferase | 1-isoheptadecanoyl-sn-glycerol 3-phosphate (15-methyl-hexadecanoyl, iso-C17) + fa11coa, Iso-C17:0 CoA Isoheptadecanoyl-CoA → CoA + 1,2-diisoheptadecanoyl-sn-glycerol 3-phosphate (15-methyl-hexadecanoyl, iso-C17) | cytosol | 2.3.1.51 | ECP03052602_RS17145 | -
DASYNI17: isoheptadecanoyl-phosphatidate cytidylyltransferase | CTP + H+ + 1,2-diisoheptadecanoyl-sn-glycerol 3-phosphate (15-methyl-hexadecanoyl, iso-C17) → CDP-1,2-diisoheptadecanoylglycerol (15-methyl-hexadecanoyl, iso-C17) + Diphosphate | cytosol | 2.7.7.41 | ECP03052602_RS01350 | -
PGSAI17: isoheptadecanoyl-CDPdiacylglycerolsn-glycerol-3-phosphate 3-phosphatidyltransferase | CDP-1,2-diisoheptadecanoylglycerol (15-methyl-hexadecanoyl, iso-C17) + Glycerol 3-phosphate → CMP + H+ + Phosphatidylglycerophosphate (15-methyl-hexadecanoyl, iso-C17) | cytosol | 2.7.8.5 | ECP03052602_RS11330 | -
PGPPI17: isoheptadecanoyl-Phosphatidylglycerophosphate phosphohydrolase | H2O + Phosphatidylglycerophosphate (15-methyl-hexadecanoyl, iso-C17) → Phosphatidylglycerol (15-methyl-hexadecanoyl, iso-C17) + phosphate | cytosol | 3.1.3.27 | ECP03052602_RS03090 or ECP03052602_RS08035 | -
PSSAI17: isoheptadecanoyl-CDPdiacylglycerol-serine O-phosphatidyltransferase | CDP-1,2-diisoheptadecanoylglycerol (15-methyl-hexadecanoyl, iso-C17) + L-serine → CMP + H+ + Phosphatidylserine (15-methyl-hexadecanoyl, iso-C17) | cytosol | 2.7.8.8 | ECP03052602_RS14785 | -
PSDI17: isoheptadecanoyl-phosphatidylserine decarboxylase | H+ + Phosphatidylserine (15-methyl-hexadecanoyl, iso-C17) → CO2 + Phosphatidylethanolamine (15-methyl-hexadecanoyl, iso-C17) | cytosol | 4.1.1.65 | ECP03052602_RS23305 | -
G3PCT: glycerol-3-phosphate cytidylyltransferase | CTP + Glycerol 3-phosphate + H+ → CDPglycerol + Diphosphate | cytosol | 2.7.7.39 | ECP03052602_RS01840 | -
G3PD1: Glycerol-3-Phosphate Dehydrogenase (NAD) | Glycerol 3-phosphate + NAD+ ⇌ Dihydroxyacetone phosphate + H+ + NADH | cytosol | 1.1.1.94 | ECP03052602_RS20180 | -
ALKP: Alkaline Phosphatase | Dihydroxyacetone phosphate + H2O → glycerone + phosphate | cytosol | 3.1.3.1 | ECP03052602_RS02910 | -
G3PD2: glycerol-3-phosphate dehydrogenase (NADP) | Glycerol 3-phosphate + NADP+ → Dihydroxyacetone phosphate + H+ + NADPH | cytosol | 1.1.1.94 | ECP03052602_RS20180 | -
G3PD5: glycerol-3-phosphate dehydrogenase (ubiquinone-8) | Glycerol 3-phosphate + Ubiquinone-8 → Dihydroxyacetone phosphate + Ubiquinol-8 | cytosol | 1.1.99.5 | ECP03052602_RS19220 or (ECP03052602_RS13000 and ECP03052602_RS13005) | -
G3PD6: glycerol-3-phosphate dehydrogenase (menaquinone-8) | Glycerol 3-phosphate + Menaquinone 8 → Dihydroxyacetone phosphate + Menaquinol 8 | cytosol | 1.1.99.5 | ECP03052602_RS19220 or (ECP03052602_RS13000 and ECP03052602_RS13005) | -
G3PD7: glycerol-3-phosphate dehydrogenase (demethylmenaquinone-8) | 2-Demethylmenaquinone 8 + Glycerol 3-phosphate → 2-Demethylmenaquinol 8 + Dihydroxyacetone phosphate | cytosol | 1.1.99.5 | ECP03052602_RS19220 or (ECP03052602_RS13000 and ECP03052602_RS13005) | -
G3PD8i: glycerol 3 phosphate dehydrogenase FAD irreversible | FAD + Glycerol 3-phosphate → Dihydroxyacetone phosphate + FADH2 | cytosol | - | ECP03052602_RS13005 or ECP03052602_RS19220 or ECP03052602_RS13000 | -
PSSA140: Phosphatidylserine syntase (n-C14:0) | CDP-1,2-ditetradecanoylglycerol + L-serine → CMP + H+ + phosphatidylserine (ditetradecanoyl, n-C14:0) | cytosol | 2.7.8.8 | ECP03052602_RS14785 | -
PSD140: Phosphatidylserine decarboxylase (n-C14:0) | H+ + phosphatidylserine (ditetradecanoyl, n-C14:0) → CO2 + phosphatidylethanolamine (ditetradecanoyl, n-C14:0) | cytosol | 4.1.1.65 | ECP03052602_RS23305 | -
CHCOAL: 6-carboxyhexanoate-CoA ligase | ATP + CoA + Pimelate → AMP + Pimeloyl-CoA + Diphosphate | cytosol | 6.2.1.14 | - | -
DAGK120: diacylglycerol kinase (n-C12:0) | 1,2-Diacyl-sn-glycerol (didodecanoyl, n-C12:0) + ATP → ADP + H+ + 1,2-didodecanoyl-sn-glycerol 3-phosphate | cytosol | 2.7.1.107 | ECP03052602_RS22590 | -
DAGK140: diacylglycerol kinase (n-C14:0) | 1,2-Diacyl-sn-glycerol (ditetradecanoyl, n-C14:0) + ATP → ADP + H+ + 1,2-ditetradecanoyl-sn-glycerol 3-phosphate | cytosol | 2.7.1.107 | ECP03052602_RS22590 | -
DAGK141: diacylglycerol kinase (n-C14:1) | 1,2-Diacyl-sn-glycerol (ditetradec-7-enoyl, n-C14:1) + ATP → ADP + H+ + 1,2-ditetradec-7-enoyl-sn-glycerol 3-phosphate | cytosol | 2.7.1.107 | ECP03052602_RS22590 | -
DAGK160: diacylglycerol kinase (n-C16:0) | 1,2-Diacyl-sn-glycerol (dihexadecanoyl, n-C16:0) + ATP → ADP + H+ + 1,2-dihexadecanoyl-sn-glycerol 3-phosphate | cytosol | 2.7.1.107 | ECP03052602_RS22590 | -
DAGK161: diacylglycerol kinase (n-C16:1) | 1,2-Diacyl-sn-glycerol (dihexadec-9-enoyl, n-C16:1) + ATP → ADP + H+ + 1,2-dihexadec-9-enoyl-sn-glycerol 3-phosphate | cytosol | 2.7.1.107 | ECP03052602_RS22590 | -
DAGK180: diacylglycerol kinase (n-C18:0) | 1,2-Diacyl-sn-glycerol (dioctadecanoyl, n-C18:0) + ATP → ADP + H+ + 1,2-dioctadecanoyl-sn-glycerol 3-phosphate | cytosol | 2.7.1.107 | ECP03052602_RS22590 | -
DAGK181: diacylglycerol kinase (n-C18:1) | 1,2-Diacyl-sn-glycerol (dioctadec-11-enoyl, n-C18:1) + ATP → ADP + H+ + 1,2-dioctadec-11-enoyl-sn-glycerol 3-phosphate | cytosol | 2.7.1.107 | ECP03052602_RS22590 | -
GPDDA1: Glycerophosphodiester Phosphodiesterase (Glycerophosphocholine) | sn-Glycero-3-phosphocholine + H2O → Choline + Glycerol 3-phosphate + H+ | cytosol | 3.1.4.2, 3.1.4.46 | ECP03052602_RS19320 or ECP03052602_RS12990 | -
IAHDGK: anteisoheptadecanoyl-Diacylglycerol kinase | 1,2-Dianteisoheptadecanoyl-sn-glycerol + ATP → ADP + H+ + 1,2-dianteisoheptadecanoyl-sn-glycerol 3-phosphate (14-methyl-hexadecanoyl, anteiso-C17) | cytosol | 2.7.1.107 | ECP03052602_RS22590 | -
IAPDGK: anteisopentadecanoyl-Diacylglycerol kinase | 1,2-Dianteisopentadecanoyl-sn-glycerol + ATP → ADP + H+ + 1,2-dianteisopentadecanoyl-sn-glycerol 3-phosphate (12-methyl-tetradecanoyl, anteiso-C15) | cytosol | 2.7.1.107 | ECP03052602_RS22590 | -
IHDGK: isoheptadecanoyl-Diacylglycerol kinase | 1,2-Diisoheptadecanoyl-sn-glycerol + ATP → ADP + H+ + 1,2-diisoheptadecanoyl-sn-glycerol 3-phosphate (15-methyl-hexadecanoyl, iso-C17) | cytosol | 2.7.1.107 | ECP03052602_RS22590 | -
IHXDGK: isohexadecanoyl-Diacylglycerol kinase | 1,2-Diisohexadecanoyl-sn-glycerol + ATP → ADP + H+ + 1,2-diisohexadecanoyl-sn-glycerol 3-phosphate (14-methyl-pentadecanoyl, iso-C16) | cytosol | 2.7.1.107 | ECP03052602_RS22590 | -
IPDGK: isopentadecanoyl-Diacylglycerol kinase | 1,2-Diisopentadecanoyl-sn-glycerol + ATP → ADP + H+ + 1,2-diisopentadecanoyl-sn-glycerol 3-phosphate (13-methyl-tetradecanoyl, iso-C15) | cytosol | 2.7.1.107 | ECP03052602_RS22590 | -
ITDGK: isotetradecanoyl-Diacylglycerol kinase | 1,2-Diisotetradecanoyl-sn-glycerol + ATP → ADP + H+ + 1,2-diisotetradecanoyl-sn-glycerol 3-phosphate (12-methyl-tridecanoyl, iso-C14) | cytosol | 2.7.1.107 | ECP03052602_RS22590 | -
LPLIPAL1E120: Lysophospholipase L1 (2-acylglycerophosphoethanolamine, n-C12:0) | 1-Acyl-sn-glycero-3-phosphoethanolamine (n-C12:0) + H2O → laurate + sn-Glycero-3-phosphoethanolamine + H+ | cytosol | 3.1.1.5 | ECP03052602_RS21475 | -
GPDDA2: Glycerophosphodiester phosphodiesterase (Glycerophosphoethanolamine) | sn-Glycero-3-phosphoethanolamine + H2O → Ethanolamine + Glycerol 3-phosphate + H+ | cytosol | 3.1.4.46 | ECP03052602_RS19320 or ECP03052602_RS12990 | -
LPLIPAL1E140: Lysophospholipase L1 (2-acylglycerophosphoethanolamine, n-C14:0) | 1-Acyl-sn-glycero-3-phosphoethanolamine (n-C14:0) + H2O → sn-Glycero-3-phosphoethanolamine + H+ + tetradecanoate (n-C14:0) | cytosol | 3.1.1.5 | ECP03052602_RS21475 | -
LPLIPAL1E141: Lysophospholipase L1 (2-acylglycerophosphoethanolamine, n-C14:1) | 1-Acyl-sn-glycero-3-phosphoethanolamine (n-C14:1) + H2O → sn-Glycero-3-phosphoethanolamine + H+ + tetradecenoate (n-C14:1) | cytosol | 3.1.1.5 | ECP03052602_RS21475 | -
LPLIPAL1E160: Lysophospholipase L1 (2-acylglycerophosphoethanolamine, n-C16:0) | 1-Acyl-sn-glycero-3-phosphoethanolamine (n-C16:0) + H2O → sn-Glycero-3-phosphoethanolamine + H+ + Hexadecanoate (n-C16:0) | cytosol | 3.1.1.5 | ECP03052602_RS21475 | -
LPLIPAL1E161: Lysophospholipase L1 (2-acylglycerophosphoethanolamine, n-C16:1) | 1-Acyl-sn-glycero-3-phosphoethanolamine (n-C16:1) + H2O → sn-Glycero-3-phosphoethanolamine + H+ + Hexadecenoate (n-C16:1) | cytosol | 3.1.1.5 | ECP03052602_RS21475 | -
LPLIPAL1E180: Lysophospholipase L1 (2-acylglycerophosphoethanolamine, n-C18:0) | 1-Acyl-sn-glycero-3-phosphoethanolamine (n-C18:0) + H2O → sn-Glycero-3-phosphoethanolamine + H+ + octadecanoate (n-C18:0) | cytosol | 3.1.1.5 | ECP03052602_RS21475 | -
LPLIPAL1E181: Lysophospholipase L1 (2-acylglycerophosphoethanolamine, n-C18:1) | 1-Acyl-sn-glycero-3-phosphoethanolamine (n-C18:1) + H2O → sn-Glycero-3-phosphoethanolamine + H+ + octadecenoate (n-C18:1) | cytosol | 3.1.1.5 | ECP03052602_RS21475 | -
LPLIPAL1G120: Lysophospholipase L1 (2-acylglycerophosphoglycerol, n-C12:0) | 1-Acyl-sn-glycero-3-phosphoglycerol (n-C12:0) + H2O → laurate + Glycerophosphoglycerol + H+ | cytosol | 3.1.1.5 | ECP03052602_RS21475 | -
GPDDA4: Glycerophosphodiester phosphodiesterase (Glycerophosphoglycerol) | Glycerophosphoglycerol + H2O → Glycerol 3-phosphate + Glycerol + H+ | cytosol | 3.1.4.46 | ECP03052602_RS19320 or ECP03052602_RS12990 | -
LPLIPAL1G140: Lysophospholipase L1 (2-acylglycerophosphoglycerol, n-C14:0) | 1-Acyl-sn-glycero-3-phosphoglycerol (n-C14:0) + H2O → Glycerophosphoglycerol + H+ + tetradecanoate (n-C14:0) | cytosol | 3.1.1.5 | ECP03052602_RS21475 | -
LPLIPAL1G141: Lysophospholipase L1 (2-acylglycerophosphoglycerol, n-C14:1) | 1-Acyl-sn-glycero-3-phosphoglycerol (n-C14:1) + H2O → Glycerophosphoglycerol + H+ + tetradecenoate (n-C14:1) | cytosol | 3.1.1.5 | ECP03052602_RS21475 | -
LPLIPAL1G160: Lysophospholipase L1 (2-acylglycerophosphoglycerol, n-C16:0) | 1-Acyl-sn-glycero-3-phosphoglycerol (n-C16:0) + H2O → Glycerophosphoglycerol + H+ + Hexadecanoate (n-C16:0) | cytosol | 3.1.1.5 | ECP03052602_RS21475 | -
LPLIPAL1G161: Lysophospholipase L1 (2-acylglycerophosphoglycerol, n-C16:1) | 1-Acyl-sn-glycero-3-phosphoglycerol (n-C16:1) + H2O → Glycerophosphoglycerol + H+ + Hexadecenoate (n-C16:1) | cytosol | 3.1.1.5 | ECP03052602_RS21475 | -
LPLIPAL1G180: Lysophospholipase L1 (2-acylglycerophosphoglycerol, n-C18:0) | 1-Acyl-sn-glycero-3-phosphoglycerol (n-C18:0) + H2O → Glycerophosphoglycerol + H+ + octadecanoate (n-C18:0) | cytosol | 3.1.1.5 | ECP03052602_RS21475 | -
LPLIPAL1G181: Lysophospholipase L1 (2-acylglycerophosphoglycerol, n-C18:1) | 1-Acyl-sn-glycero-3-phosphoglycerol (n-C18:1) + H2O → Glycerophosphoglycerol + H+ + octadecenoate (n-C18:1) | cytosol | 3.1.1.5 | ECP03052602_RS21475 | -
LPLIPAL2A120: Lysophospholipase L2 (2-acylglycerophosphotidate, n-C12:0) | 2-dodecanoyl-sn-glycerol 3-phosphate + H2O → laurate + Glycerol 3-phosphate + 2 H+ | cytosol | 3.1.1.5 | ECP03052602_RS21475 | -
LPLIPAL2A140: Lysophospholipase L2 (2-acylglycerophosphotidate, n-C14:0) | 2-tetradecanoyl-sn-glycerol 3-phosphate + H2O → Glycerol 3-phosphate + 2 H+ + tetradecanoate (n-C14:0) | cytosol | 3.1.1.5 | ECP03052602_RS21475 | -
LPLIPAL2A141: Lysophospholipase L2 (2-acylglycerophosphotidate, n-C14:1) | 2-tetradec-7-enoyl-sn-glycerol 3-phosphate + H2O → Glycerol 3-phosphate + 2 H+ + tetradecenoate (n-C14:1) | cytosol | 3.1.1.5 | ECP03052602_RS21475 | -
LPLIPAL2A160: Lysophospholipase L2 (2-acylglycerophosphotidate, n-C16:0) | 2-hexadecanoyl-sn-glycerol 3-phosphate + H2O → Glycerol 3-phosphate + 2 H+ + Hexadecanoate (n-C16:0) | cytosol | 3.1.1.5 | ECP03052602_RS21475 | -
LPLIPAL2A161: Lysophospholipase L2 (2-acylglycerophosphotidate, n-C16:1) | 2-hexadec-9-enoyl-sn-glycerol 3-phosphate + H2O → Glycerol 3-phosphate + 2 H+ + Hexadecenoate (n-C16:1) | cytosol | 3.1.1.5 | ECP03052602_RS21475 | -
LPLIPAL2A180: Lysophospholipase L2 (2-acylglycerophosphotidate, n-C18:0) | 2-octadecanoyl-sn-glycerol 3-phosphate + H2O → Glycerol 3-phosphate + 2 H+ + octadecanoate (n-C18:0) | cytosol | 3.1.1.5 | ECP03052602_RS21475 | -
LPLIPAL2A181: Lysophospholipase L2 (2-acylglycerophosphotidate, n-C18:1) | 2-octadec-11-enoyl-sn-glycerol 3-phosphate + H2O → Glycerol 3-phosphate + 2 H+ + octadecenoate (n-C18:1) | cytosol | 3.1.1.5 | ECP03052602_RS21475 | -
LPLIPAL2E120: Lysophospholipase L2 (2-acylglycerophosphoethanolamine, n-C12:0) | 2-Acyl-sn-glycero-3-phosphoethanolamine (n-C12:0) + H2O → laurate + sn-Glycero-3-phosphoethanolamine + H+ | cytosol | 3.1.1.5 | ECP03052602_RS21475 | -
LPLIPAL2E140: Lysophospholipase L2 (2-acylglycerophosphoethanolamine, n-C14:0) | 2-Acyl-sn-glycero-3-phosphoethanolamine (n-C14:0) + H2O → sn-Glycero-3-phosphoethanolamine + H+ + tetradecanoate (n-C14:0) | cytosol | 3.1.1.5 | ECP03052602_RS21475 | -
LPLIPAL2E141: Lysophospholipase L2 (2-acylglycerophosphoethanolamine, n-C14:1) | 2-Acyl-sn-glycero-3-phosphoethanolamine (n-C14:1) + H2O → sn-Glycero-3-phosphoethanolamine + H+ + tetradecenoate (n-C14:1) | cytosol | 3.1.1.5 | ECP03052602_RS21475 | -
LPLIPAL2E160: Lysophospholipase L2 (2-acylglycerophosphoethanolamine, n-C16:0) | 2-Acyl-sn-glycero-3-phosphoethanolamine (n-C16:0) + H2O → sn-Glycero-3-phosphoethanolamine + H+ + Hexadecanoate (n-C16:0) | cytosol | 3.1.1.5 | ECP03052602_RS21475 | -
LPLIPAL2E161: Lysophospholipase L2 (2-acylglycerophosphoethanolamine, n-C16:1) | 2-Acyl-sn-glycero-3-phosphoethanolamine (n-C16:1) + H2O → sn-Glycero-3-phosphoethanolamine + H+ + Hexadecenoate (n-C16:1) | cytosol | 3.1.1.5 | ECP03052602_RS21475 | -
LPLIPAL2E180: Lysophospholipase L2 (2-acylglycerophosphoethanolamine, n-C18:0) | 2-Acyl-sn-glycero-3-phosphoethanolamine (n-C18:0) + H2O → sn-Glycero-3-phosphoethanolamine + H+ + octadecanoate (n-C18:0) | cytosol | 3.1.1.5 | ECP03052602_RS21475 | -
LPLIPAL2E181: Lysophospholipase L2 (2-acylglycerophosphoethanolamine, n-C18:1) | 2-Acyl-sn-glycero-3-phosphoethanolamine (n-C18:1) + H2O → sn-Glycero-3-phosphoethanolamine + H+ + octadecenoate (n-C18:1) | cytosol | 3.1.1.5 | ECP03052602_RS21475 | -
LPLIPAL2G120: Lysophospholipase L2 (2-acylglycerophosphoglycerol, n-C12:0) | 2-Acyl-sn-glycero-3-phosphoglycerol (n-C12:0) + H2O → laurate + Glycerophosphoglycerol + H+ | cytosol | 3.1.1.5 | ECP03052602_RS21475 | -
LPLIPAL2G140: Lysophospholipase L2 (2-acylglycerophosphoglycerol, n-C14:0) | 2-Acyl-sn-glycero-3-phosphoglycerol (n-C14:0) + H2O → Glycerophosphoglycerol + H+ + tetradecanoate (n-C14:0) | cytosol | 3.1.1.5 | ECP03052602_RS21475 | -
LPLIPAL2G141: Lysophospholipase L2 (2-acylglycerophosphoglycerol, n-C14:1) | 2-Acyl-sn-glycero-3-phosphoglycerol (n-C14:1) + H2O → Glycerophosphoglycerol + H+ + tetradecenoate (n-C14:1) | cytosol | 3.1.1.5 | ECP03052602_RS21475 | -
LPLIPAL2G160: Lysophospholipase L2 (2-acylglycerophosphoglycerol, n-C16:0) | 2-Acyl-sn-glycero-3-phosphoglycerol (n-C16:0) + H2O → Glycerophosphoglycerol + H+ + Hexadecanoate (n-C16:0) | cytosol | 3.1.1.5 | ECP03052602_RS21475 | -
LPLIPAL2G161: Lysophospholipase L2 (2-acylglycerophosphoglycerol, n-C16:1) | 2-Acyl-sn-glycero-3-phosphoglycerol (n-C16:1) + H2O → Glycerophosphoglycerol + H+ + Hexadecenoate (n-C16:1) | cytosol | 3.1.1.5 | ECP03052602_RS21475 | -
LPLIPAL2G180: Lysophospholipase L2 (2-acylglycerophosphoglycerol, n-C18:0) | 2-Acyl-sn-glycero-3-phosphoglycerol (n-C18:0) + H2O → Glycerophosphoglycerol + H+ + octadecanoate (n-C18:0) | cytosol | 3.1.1.5 | ECP03052602_RS21475 | -
LPLIPAL2G181: Lysophospholipase L2 (2-acylglycerophosphoglycerol, n-C18:1) | 2-Acyl-sn-glycero-3-phosphoglycerol (n-C18:1) + H2O → Glycerophosphoglycerol + H+ + octadecenoate (n-C18:1) | cytosol | 3.1.1.5 | ECP03052602_RS21475 | -